Sulfadiazine-degrading microbial community (Dengtongchu/Community_gsmm): Citrate cycle (TCA cycle)
Organism: an organism or community that the file does not name
13 reactions and 18 genes.
The model file names no subsystems; reactions are grouped by the subsystem or pathway that their identifiers have in BiGG, VMH, KEGG or MetaCyc, so a group may be only a fragment of its pathway.

1. Oxoglutarate dehydrogenase (dihydrolipoamide S-succinyltransferase), EC 2.3.1.61
   CoA + S Succinyldihydrolipoamide -> Dihydrolipoamide + Succinyl-CoA  (cytosol)
   Genes: G_XPP25932_1 [XPP25932_1_Leucobacter_sp__isolate_H4]

2. Succinyl-CoA synthetase (ADP-forming), EC 6.2.1.5
   ATP + CoA + Succinate <-> ADP + Phosphate + Succinyl-CoA  (cytosol)
   Genes: G_XPP26457_1 [XPP26457_1_Leucobacter_sp__isolate_H4] and G_XPP26458_1 [XPP26458_1_Leucobacter_sp__isolate_H4]

3. Fumarase, EC 4.2.1.2
   Fumarate + H2O <-> L-Malate  (cytosol)
   Genes: G_XPP27794_1 [XPP27794_1_Leucobacter_sp__isolate_H4]

4. Malate dehydrogenase, EC 1.1.1.299, 1.1.1.37
   L-Malate + NAD+ <-> H+ + NADH + Oxaloacetate  (cytosol)
   Genes: G_XPP26488_1 [XPP26488_1_Leucobacter_sp__isolate_H4]

5. Citrate synthase, EC 2.3.3.1, 2.3.3.16, 2.3.3.3
   Acetyl-CoA + H2O + Oxaloacetate -> Citrate + CoA + H+  (cytosol)
   Genes: G_XPP25548_1 [XPP25548_1_Leucobacter_sp__isolate_H4]

6. Pyruvate carboxylase, EC 6.4.1.1
   ATP + Bicarbonate + Pyruvate -> ADP + H+ + Oxaloacetate + Phosphate  (cytosol)
   Genes: G_XPP25415_1 [XPP25415_1_Leucobacter_sp__isolate_H4]

7. Aconitase (half-reaction B, Isocitrate hydro-lyase), EC 4.2.1.3
   Cis-Aconitate + H2O <-> Isocitrate  (cytosol)

8. Oxoglutarate dehydrogenase (dihydrolipoamide S-succinyltransferase), EC 2.3.1.61
   CoA + S Succinyldihydrolipoamide -> Dihydrolipoamide + Succinyl-CoA  (cytosol)
   Genes: G_XPB96662_1 [XPB96662_1_Nocardioides_sp__T5]

9. Succinyl-CoA synthetase (ADP-forming), EC 6.2.1.5
   ATP + CoA + Succinate <-> ADP + Phosphate + Succinyl-CoA  (cytosol)
   Genes: G_XPB95424_1 [XPB95424_1_Nocardioides_sp__T5] and G_XPB95425_1 [XPB95425_1_Nocardioides_sp__T5]

10. Fumarase, EC 4.2.1.2
   Fumarate + H2O <-> L-Malate  (cytosol)
   Genes: G_XPB93531_1 [XPB93531_1_Nocardioides_sp__T5] or G_XPB96715_1 [XPB96715_1_Nocardioides_sp__T5]

11. Malate dehydrogenase, EC 1.1.1.299, 1.1.1.37
   L-Malate + NAD+ <-> H+ + NADH + Oxaloacetate  (cytosol)
   Genes: G_XPB95435_1 [XPB95435_1_Nocardioides_sp__T5] or G_XPB95999_1 [XPB95999_1_Nocardioides_sp__T5]

12. Citrate synthase, EC 2.3.3.1, 2.3.3.16, 2.3.3.3
   Acetyl-CoA + H2O + Oxaloacetate -> Citrate + CoA + H+  (cytosol)
   Genes: G_XPB93938_1 [XPB93938_1_Nocardioides_sp__T5] or G_XPB95320_1 [XPB95320_1_Nocardioides_sp__T5]

13. Pyruvate carboxylase, EC 6.4.1.1
   ATP + Bicarbonate + Pyruvate -> ADP + H+ + Oxaloacetate + Phosphate  (cytosol)
   Genes: G_XPB94648_1 [XPB94648_1_Nocardioides_sp__T5] or G_XPB95508_1 [XPB95508_1_Nocardioides_sp__T5]

Genes: G_XPP25932_1, G_XPP25548_1, G_XPP27794_1, G_XPP26488_1, G_XPP25415_1, G_XPP26457_1, G_XPP26458_1, G_XPB96662_1, G_XPB93938_1, G_XPB95320_1, G_XPB93531_1, G_XPB96715_1, G_XPB95435_1, G_XPB95999_1, G_XPB94648_1, G_XPB95508_1, G_XPB95424_1, G_XPB95425_1